modelPP_PHO (edkerk/pcSecYeastSpecies): Reactions with no subsystem (part 105 of 129)
Organism: Komagataella phaffii GS115
18092 reactions and 849 genes.

15974. r_PAS_chr3_1024_peptide_translation
   8558 H2O + 4279 ATP + 4279 GTP + 64 L-Tyrosyl-tRNA(Tyr) + 154 L-Alanyl-tRNA(Ala) + 114 L-Arginyl-tRNA(Arg) + 108 L-Asparaginyl-tRNA(Asn) + 41 L-Cysteinyl-tRNA(Cys) + 68 L-Glutaminyl-tRNA(Gln) + 185 Glycyl-tRNA(Gly) + 48 L-Histidyl-tRNA(His) + 142 L-Isoleucyl-tRNA(Ile) + 181 L-Leucyl-tRNA(Leu) + 133 L-Lysine-tRNA (Lys) + 51 L-Methionyl-tRNA (Met) + 74 L-Phenylalanyl-tRNA(Phe) + 101 L-Prolyl-tRNA(Pro) + 134 L-Seryl-tRNA(Ser) + 107 L-Threonyl-tRNA(Thr) + 26 L-Tryptophanyl-tRNA(Trp) + 133 L-Valyl-tRNA(Val) + 116 L-Aspartyl-tRNA(Asp) + 159 L-Glutamyl-tRNA(Glu) => 8558 H+ + 8558 Phosphate + 4279 ADP + 4279 GDP + 64 tRNA(Tyr) + 154 tRNA(Ala) + 114 tRNA(Arg) + 108 tRNA(Asn) + 41 tRNA(Cys) + 68 tRNA(Gln) + 185 tRNA(Gly) + 48 tRNA(His) + 142 tRNA(Ile) + 181 tRNA(Leu) + 133 tRNA(Lys) + 51 tRNA(Met) + 74 tRNA(Phe) + 101 tRNA(Pro) + 134 tRNA(Ser) + 107 tRNA(Thr) + 26 tRNA(Trp) + 133 tRNA(Val) + 116 tRNA(Asp) + 159 tRNA (Glu) + PAS_chr3_1024_peptide  (cytoplasm)

15975. r_PAS_chr3_1025_peptide_translation
   1846 H2O + 923 ATP + 923 GTP + 17 L-Tyrosyl-tRNA(Tyr) + 16 L-Alanyl-tRNA(Ala) + 21 L-Arginyl-tRNA(Arg) + 17 L-Asparaginyl-tRNA(Asn) + 5 L-Cysteinyl-tRNA(Cys) + 26 L-Glutaminyl-tRNA(Gln) + 26 Glycyl-tRNA(Gly) + 11 L-Histidyl-tRNA(His) + 23 L-Isoleucyl-tRNA(Ile) + 54 L-Leucyl-tRNA(Leu) + 40 L-Lysine-tRNA (Lys) + 5 L-Methionyl-tRNA (Met) + 23 L-Phenylalanyl-tRNA(Phe) + 19 L-Prolyl-tRNA(Pro) + 33 L-Seryl-tRNA(Ser) + 22 L-Threonyl-tRNA(Thr) + 7 L-Tryptophanyl-tRNA(Trp) + 36 L-Valyl-tRNA(Val) + 28 L-Aspartyl-tRNA(Asp) + 32 L-Glutamyl-tRNA(Glu) => 1846 H+ + 1846 Phosphate + 923 ADP + 923 GDP + 17 tRNA(Tyr) + 16 tRNA(Ala) + 21 tRNA(Arg) + 17 tRNA(Asn) + 5 tRNA(Cys) + 26 tRNA(Gln) + 26 tRNA(Gly) + 11 tRNA(His) + 23 tRNA(Ile) + 54 tRNA(Leu) + 40 tRNA(Lys) + 5 tRNA(Met) + 23 tRNA(Phe) + 19 tRNA(Pro) + 33 tRNA(Ser) + 22 tRNA(Thr) + 7 tRNA(Trp) + 36 tRNA(Val) + 28 tRNA(Asp) + 32 tRNA (Glu) + PAS_chr3_1025_peptide  (cytoplasm)

15976. r_PAS_chr3_1028_peptide_translation
   1522 H2O + 761 ATP + 761 GTP + 8 L-Tyrosyl-tRNA(Tyr) + 29 L-Alanyl-tRNA(Ala) + 13 L-Arginyl-tRNA(Arg) + 10 L-Asparaginyl-tRNA(Asn) + 15 L-Cysteinyl-tRNA(Cys) + 10 L-Glutaminyl-tRNA(Gln) + 45 Glycyl-tRNA(Gly) + 10 L-Histidyl-tRNA(His) + 28 L-Isoleucyl-tRNA(Ile) + 20 L-Leucyl-tRNA(Leu) + 27 L-Lysine-tRNA (Lys) + 7 L-Methionyl-tRNA (Met) + 16 L-Phenylalanyl-tRNA(Phe) + 10 L-Prolyl-tRNA(Pro) + 22 L-Seryl-tRNA(Ser) + 25 L-Threonyl-tRNA(Thr) + 4 L-Tryptophanyl-tRNA(Trp) + 36 L-Valyl-tRNA(Val) + 24 L-Aspartyl-tRNA(Asp) + 21 L-Glutamyl-tRNA(Glu) => 1522 H+ + 1522 Phosphate + 761 ADP + 761 GDP + 8 tRNA(Tyr) + 29 tRNA(Ala) + 13 tRNA(Arg) + 10 tRNA(Asn) + 15 tRNA(Cys) + 10 tRNA(Gln) + 45 tRNA(Gly) + 10 tRNA(His) + 28 tRNA(Ile) + 20 tRNA(Leu) + 27 tRNA(Lys) + 7 tRNA(Met) + 16 tRNA(Phe) + 10 tRNA(Pro) + 22 tRNA(Ser) + 25 tRNA(Thr) + 4 tRNA(Trp) + 36 tRNA(Val) + 24 tRNA(Asp) + 21 tRNA (Glu) + PAS_chr3_1028_peptide  (cytoplasm)

15977. r_PAS_chr3_1031_peptide_translation
   1586 H2O + 793 ATP + 793 GTP + 3 L-Tyrosyl-tRNA(Tyr) + 23 L-Alanyl-tRNA(Ala) + 18 L-Arginyl-tRNA(Arg) + 26 L-Asparaginyl-tRNA(Asn) + 2 L-Cysteinyl-tRNA(Cys) + 11 L-Glutaminyl-tRNA(Gln) + 21 Glycyl-tRNA(Gly) + 13 L-Histidyl-tRNA(His) + 25 L-Isoleucyl-tRNA(Ile) + 34 L-Leucyl-tRNA(Leu) + 23 L-Lysine-tRNA (Lys) + 9 L-Methionyl-tRNA (Met) + 9 L-Phenylalanyl-tRNA(Phe) + 21 L-Prolyl-tRNA(Pro) + 33 L-Seryl-tRNA(Ser) + 24 L-Threonyl-tRNA(Thr) + 7 L-Tryptophanyl-tRNA(Trp) + 20 L-Valyl-tRNA(Val) + 34 L-Aspartyl-tRNA(Asp) + 40 L-Glutamyl-tRNA(Glu) => 1586 H+ + 1586 Phosphate + 793 ADP + 793 GDP + 3 tRNA(Tyr) + 23 tRNA(Ala) + 18 tRNA(Arg) + 26 tRNA(Asn) + 2 tRNA(Cys) + 11 tRNA(Gln) + 21 tRNA(Gly) + 13 tRNA(His) + 25 tRNA(Ile) + 34 tRNA(Leu) + 23 tRNA(Lys) + 9 tRNA(Met) + 9 tRNA(Phe) + 21 tRNA(Pro) + 33 tRNA(Ser) + 24 tRNA(Thr) + 7 tRNA(Trp) + 20 tRNA(Val) + 34 tRNA(Asp) + 40 tRNA (Glu) + PAS_chr3_1031_peptide  (cytoplasm)

15978. r_PAS_chr3_1033_peptide_translation
   1506 H2O + 753 ATP + 753 GTP + 16 L-Tyrosyl-tRNA(Tyr) + 21 L-Alanyl-tRNA(Ala) + 18 L-Arginyl-tRNA(Arg) + 17 L-Asparaginyl-tRNA(Asn) + 5 L-Cysteinyl-tRNA(Cys) + 15 L-Glutaminyl-tRNA(Gln) + 31 Glycyl-tRNA(Gly) + 11 L-Histidyl-tRNA(His) + 11 L-Isoleucyl-tRNA(Ile) + 32 L-Leucyl-tRNA(Leu) + 20 L-Lysine-tRNA (Lys) + 4 L-Methionyl-tRNA (Met) + 27 L-Phenylalanyl-tRNA(Phe) + 22 L-Prolyl-tRNA(Pro) + 26 L-Seryl-tRNA(Ser) + 21 L-Threonyl-tRNA(Thr) + 5 L-Tryptophanyl-tRNA(Trp) + 27 L-Valyl-tRNA(Val) + 21 L-Aspartyl-tRNA(Asp) + 26 L-Glutamyl-tRNA(Glu) => 1506 H+ + 1506 Phosphate + 753 ADP + 753 GDP + 16 tRNA(Tyr) + 21 tRNA(Ala) + 18 tRNA(Arg) + 17 tRNA(Asn) + 5 tRNA(Cys) + 15 tRNA(Gln) + 31 tRNA(Gly) + 11 tRNA(His) + 11 tRNA(Ile) + 32 tRNA(Leu) + 20 tRNA(Lys) + 4 tRNA(Met) + 27 tRNA(Phe) + 22 tRNA(Pro) + 26 tRNA(Ser) + 21 tRNA(Thr) + 5 tRNA(Trp) + 27 tRNA(Val) + 21 tRNA(Asp) + 26 tRNA (Glu) + PAS_chr3_1033_peptide  (cytoplasm)

15979. r_PAS_chr3_1037_peptide_translation
   650 H2O + 325 ATP + 325 GTP + 3 L-Tyrosyl-tRNA(Tyr) + 16 L-Alanyl-tRNA(Ala) + 7 L-Arginyl-tRNA(Arg) + 5 L-Asparaginyl-tRNA(Asn) + 2 L-Cysteinyl-tRNA(Cys) + 6 L-Glutaminyl-tRNA(Gln) + 13 Glycyl-tRNA(Gly) + 6 L-Histidyl-tRNA(His) + 13 L-Isoleucyl-tRNA(Ile) + 15 L-Leucyl-tRNA(Leu) + 11 L-Lysine-tRNA (Lys) + 6 L-Methionyl-tRNA (Met) + 5 L-Phenylalanyl-tRNA(Phe) + 6 L-Prolyl-tRNA(Pro) + 8 L-Seryl-tRNA(Ser) + 5 L-Threonyl-tRNA(Thr) + 2 L-Tryptophanyl-tRNA(Trp) + 13 L-Valyl-tRNA(Val) + 8 L-Aspartyl-tRNA(Asp) + 12 L-Glutamyl-tRNA(Glu) => 650 H+ + 650 Phosphate + 325 ADP + 325 GDP + 3 tRNA(Tyr) + 16 tRNA(Ala) + 7 tRNA(Arg) + 5 tRNA(Asn) + 2 tRNA(Cys) + 6 tRNA(Gln) + 13 tRNA(Gly) + 6 tRNA(His) + 13 tRNA(Ile) + 15 tRNA(Leu) + 11 tRNA(Lys) + 6 tRNA(Met) + 5 tRNA(Phe) + 6 tRNA(Pro) + 8 tRNA(Ser) + 5 tRNA(Thr) + 2 tRNA(Trp) + 13 tRNA(Val) + 8 tRNA(Asp) + 12 tRNA (Glu) + PAS_chr3_1037_peptide  (cytoplasm)

15980. r_PAS_chr3_1040_peptide_translation
   646 H2O + 323 ATP + 323 GTP + 5 L-Tyrosyl-tRNA(Tyr) + 20 L-Alanyl-tRNA(Ala) + 4 L-Arginyl-tRNA(Arg) + 2 L-Asparaginyl-tRNA(Asn) + 6 L-Cysteinyl-tRNA(Cys) + 7 L-Glutaminyl-tRNA(Gln) + 21 Glycyl-tRNA(Gly) + 17 L-Isoleucyl-tRNA(Ile) + 21 L-Leucyl-tRNA(Leu) + 3 L-Lysine-tRNA (Lys) + 4 L-Methionyl-tRNA (Met) + 8 L-Phenylalanyl-tRNA(Phe) + 5 L-Prolyl-tRNA(Pro) + 11 L-Seryl-tRNA(Ser) + 7 L-Threonyl-tRNA(Thr) + 15 L-Valyl-tRNA(Val) + 4 L-Aspartyl-tRNA(Asp) + L-Glutamyl-tRNA(Glu) => 646 H+ + 646 Phosphate + 323 ADP + 323 GDP + 5 tRNA(Tyr) + 20 tRNA(Ala) + 4 tRNA(Arg) + 2 tRNA(Asn) + 6 tRNA(Cys) + 7 tRNA(Gln) + 21 tRNA(Gly) + 17 tRNA(Ile) + 21 tRNA(Leu) + 3 tRNA(Lys) + 4 tRNA(Met) + 8 tRNA(Phe) + 5 tRNA(Pro) + 11 tRNA(Ser) + 7 tRNA(Thr) + 15 tRNA(Val) + 4 tRNA(Asp) + tRNA (Glu) + PAS_chr3_1040_peptide  (cytoplasm)

15981. r_PAS_chr3_1084_peptide_translation
   5662 H2O + 2831 ATP + 2831 GTP + 50 L-Tyrosyl-tRNA(Tyr) + 102 L-Alanyl-tRNA(Ala) + 59 L-Arginyl-tRNA(Arg) + 73 L-Asparaginyl-tRNA(Asn) + 9 L-Cysteinyl-tRNA(Cys) + 53 L-Glutaminyl-tRNA(Gln) + 94 Glycyl-tRNA(Gly) + 31 L-Histidyl-tRNA(His) + 68 L-Isoleucyl-tRNA(Ile) + 165 L-Leucyl-tRNA(Leu) + 85 L-Lysine-tRNA (Lys) + 26 L-Methionyl-tRNA (Met) + 57 L-Phenylalanyl-tRNA(Phe) + 56 L-Prolyl-tRNA(Pro) + 118 L-Seryl-tRNA(Ser) + 67 L-Threonyl-tRNA(Thr) + 16 L-Tryptophanyl-tRNA(Trp) + 100 L-Valyl-tRNA(Val) + 96 L-Aspartyl-tRNA(Asp) + 90 L-Glutamyl-tRNA(Glu) => 5662 H+ + 5662 Phosphate + 2831 ADP + 2831 GDP + 50 tRNA(Tyr) + 102 tRNA(Ala) + 59 tRNA(Arg) + 73 tRNA(Asn) + 9 tRNA(Cys) + 53 tRNA(Gln) + 94 tRNA(Gly) + 31 tRNA(His) + 68 tRNA(Ile) + 165 tRNA(Leu) + 85 tRNA(Lys) + 26 tRNA(Met) + 57 tRNA(Phe) + 56 tRNA(Pro) + 118 tRNA(Ser) + 67 tRNA(Thr) + 16 tRNA(Trp) + 100 tRNA(Val) + 96 tRNA(Asp) + 90 tRNA (Glu) + PAS_chr3_1084_peptide  (cytoplasm)

15982. r_PAS_chr3_1088_peptide_translation
   2670 H2O + 1335 ATP + 1335 GTP + 25 L-Tyrosyl-tRNA(Tyr) + 28 L-Alanyl-tRNA(Ala) + 40 L-Arginyl-tRNA(Arg) + 31 L-Asparaginyl-tRNA(Asn) + 3 L-Cysteinyl-tRNA(Cys) + 24 L-Glutaminyl-tRNA(Gln) + 38 Glycyl-tRNA(Gly) + 13 L-Histidyl-tRNA(His) + 37 L-Isoleucyl-tRNA(Ile) + 74 L-Leucyl-tRNA(Leu) + 60 L-Lysine-tRNA (Lys) + 15 L-Methionyl-tRNA (Met) + 23 L-Phenylalanyl-tRNA(Phe) + 19 L-Prolyl-tRNA(Pro) + 49 L-Seryl-tRNA(Ser) + 44 L-Threonyl-tRNA(Thr) + 4 L-Tryptophanyl-tRNA(Trp) + 44 L-Valyl-tRNA(Val) + 37 L-Aspartyl-tRNA(Asp) + 59 L-Glutamyl-tRNA(Glu) => 2670 H+ + 2670 Phosphate + 1335 ADP + 1335 GDP + 25 tRNA(Tyr) + 28 tRNA(Ala) + 40 tRNA(Arg) + 31 tRNA(Asn) + 3 tRNA(Cys) + 24 tRNA(Gln) + 38 tRNA(Gly) + 13 tRNA(His) + 37 tRNA(Ile) + 74 tRNA(Leu) + 60 tRNA(Lys) + 15 tRNA(Met) + 23 tRNA(Phe) + 19 tRNA(Pro) + 49 tRNA(Ser) + 44 tRNA(Thr) + 4 tRNA(Trp) + 44 tRNA(Val) + 37 tRNA(Asp) + 59 tRNA (Glu) + PAS_chr3_1088_peptide  (cytoplasm)

15983. r_PAS_chr3_1091_peptide_translation
   2350 H2O + 1175 ATP + 1175 GTP + 16 L-Tyrosyl-tRNA(Tyr) + 31 L-Alanyl-tRNA(Ala) + 30 L-Arginyl-tRNA(Arg) + 27 L-Asparaginyl-tRNA(Asn) + 7 L-Cysteinyl-tRNA(Cys) + 18 L-Glutaminyl-tRNA(Gln) + 29 Glycyl-tRNA(Gly) + 30 L-Histidyl-tRNA(His) + 33 L-Isoleucyl-tRNA(Ile) + 47 L-Leucyl-tRNA(Leu) + 48 L-Lysine-tRNA (Lys) + 13 L-Methionyl-tRNA (Met) + 23 L-Phenylalanyl-tRNA(Phe) + 33 L-Prolyl-tRNA(Pro) + 57 L-Seryl-tRNA(Ser) + 36 L-Threonyl-tRNA(Thr) + 3 L-Tryptophanyl-tRNA(Trp) + 32 L-Valyl-tRNA(Val) + 32 L-Aspartyl-tRNA(Asp) + 42 L-Glutamyl-tRNA(Glu) => 2350 H+ + 2350 Phosphate + 1175 ADP + 1175 GDP + 16 tRNA(Tyr) + 31 tRNA(Ala) + 30 tRNA(Arg) + 27 tRNA(Asn) + 7 tRNA(Cys) + 18 tRNA(Gln) + 29 tRNA(Gly) + 30 tRNA(His) + 33 tRNA(Ile) + 47 tRNA(Leu) + 48 tRNA(Lys) + 13 tRNA(Met) + 23 tRNA(Phe) + 33 tRNA(Pro) + 57 tRNA(Ser) + 36 tRNA(Thr) + 3 tRNA(Trp) + 32 tRNA(Val) + 32 tRNA(Asp) + 42 tRNA (Glu) + PAS_chr3_1091_peptide  (cytoplasm)

15984. r_PAS_chr3_1093_peptide_translation
   3222 H2O + 1611 ATP + 1611 GTP + 30 L-Tyrosyl-tRNA(Tyr) + 48 L-Alanyl-tRNA(Ala) + 28 L-Arginyl-tRNA(Arg) + 33 L-Asparaginyl-tRNA(Asn) + 8 L-Cysteinyl-tRNA(Cys) + 34 L-Glutaminyl-tRNA(Gln) + 42 Glycyl-tRNA(Gly) + 23 L-Histidyl-tRNA(His) + 62 L-Isoleucyl-tRNA(Ile) + 89 L-Leucyl-tRNA(Leu) + 33 L-Lysine-tRNA (Lys) + 29 L-Methionyl-tRNA (Met) + 56 L-Phenylalanyl-tRNA(Phe) + 26 L-Prolyl-tRNA(Pro) + 68 L-Seryl-tRNA(Ser) + 38 L-Threonyl-tRNA(Thr) + 15 L-Tryptophanyl-tRNA(Trp) + 46 L-Valyl-tRNA(Val) + 40 L-Aspartyl-tRNA(Asp) + 57 L-Glutamyl-tRNA(Glu) => 3222 H+ + 3222 Phosphate + 1611 ADP + 1611 GDP + 30 tRNA(Tyr) + 48 tRNA(Ala) + 28 tRNA(Arg) + 33 tRNA(Asn) + 8 tRNA(Cys) + 34 tRNA(Gln) + 42 tRNA(Gly) + 23 tRNA(His) + 62 tRNA(Ile) + 89 tRNA(Leu) + 33 tRNA(Lys) + 29 tRNA(Met) + 56 tRNA(Phe) + 26 tRNA(Pro) + 68 tRNA(Ser) + 38 tRNA(Thr) + 15 tRNA(Trp) + 46 tRNA(Val) + 40 tRNA(Asp) + 57 tRNA (Glu) + PAS_chr3_1093_peptide  (cytoplasm)

15985. r_PAS_chr3_1099_peptide_translation
   2258 H2O + 1129 ATP + 1129 GTP + 20 L-Tyrosyl-tRNA(Tyr) + 36 L-Alanyl-tRNA(Ala) + 25 L-Arginyl-tRNA(Arg) + 26 L-Asparaginyl-tRNA(Asn) + 5 L-Cysteinyl-tRNA(Cys) + 14 L-Glutaminyl-tRNA(Gln) + 46 Glycyl-tRNA(Gly) + 6 L-Histidyl-tRNA(His) + 54 L-Isoleucyl-tRNA(Ile) + 62 L-Leucyl-tRNA(Leu) + 14 L-Lysine-tRNA (Lys) + 14 L-Methionyl-tRNA (Met) + 29 L-Phenylalanyl-tRNA(Phe) + 27 L-Prolyl-tRNA(Pro) + 62 L-Seryl-tRNA(Ser) + 28 L-Threonyl-tRNA(Thr) + 11 L-Tryptophanyl-tRNA(Trp) + 42 L-Valyl-tRNA(Val) + 20 L-Aspartyl-tRNA(Asp) + 23 L-Glutamyl-tRNA(Glu) => 2258 H+ + 2258 Phosphate + 1129 ADP + 1129 GDP + 20 tRNA(Tyr) + 36 tRNA(Ala) + 25 tRNA(Arg) + 26 tRNA(Asn) + 5 tRNA(Cys) + 14 tRNA(Gln) + 46 tRNA(Gly) + 6 tRNA(His) + 54 tRNA(Ile) + 62 tRNA(Leu) + 14 tRNA(Lys) + 14 tRNA(Met) + 29 tRNA(Phe) + 27 tRNA(Pro) + 62 tRNA(Ser) + 28 tRNA(Thr) + 11 tRNA(Trp) + 42 tRNA(Val) + 20 tRNA(Asp) + 23 tRNA (Glu) + PAS_chr3_1099_peptide  (cytoplasm)

15986. r_PAS_chr3_1110_peptide_translation
   1982 H2O + 991 ATP + 991 GTP + 13 L-Tyrosyl-tRNA(Tyr) + 17 L-Alanyl-tRNA(Ala) + 30 L-Arginyl-tRNA(Arg) + 30 L-Asparaginyl-tRNA(Asn) + 7 L-Cysteinyl-tRNA(Cys) + 24 L-Glutaminyl-tRNA(Gln) + 39 Glycyl-tRNA(Gly) + 13 L-Histidyl-tRNA(His) + 40 L-Isoleucyl-tRNA(Ile) + 60 L-Leucyl-tRNA(Leu) + 40 L-Lysine-tRNA (Lys) + 11 L-Methionyl-tRNA (Met) + 25 L-Phenylalanyl-tRNA(Phe) + 12 L-Prolyl-tRNA(Pro) + 29 L-Seryl-tRNA(Ser) + 24 L-Threonyl-tRNA(Thr) + 2 L-Tryptophanyl-tRNA(Trp) + 27 L-Valyl-tRNA(Val) + 25 L-Aspartyl-tRNA(Asp) + 27 L-Glutamyl-tRNA(Glu) => 1982 H+ + 1982 Phosphate + 991 ADP + 991 GDP + 13 tRNA(Tyr) + 17 tRNA(Ala) + 30 tRNA(Arg) + 30 tRNA(Asn) + 7 tRNA(Cys) + 24 tRNA(Gln) + 39 tRNA(Gly) + 13 tRNA(His) + 40 tRNA(Ile) + 60 tRNA(Leu) + 40 tRNA(Lys) + 11 tRNA(Met) + 25 tRNA(Phe) + 12 tRNA(Pro) + 29 tRNA(Ser) + 24 tRNA(Thr) + 2 tRNA(Trp) + 27 tRNA(Val) + 25 tRNA(Asp) + 27 tRNA (Glu) + PAS_chr3_1110_peptide  (cytoplasm)

15987. r_PAS_chr3_1111_peptide_translation
   1074 H2O + 537 ATP + 537 GTP + 10 L-Tyrosyl-tRNA(Tyr) + 15 L-Alanyl-tRNA(Ala) + 17 L-Arginyl-tRNA(Arg) + 11 L-Asparaginyl-tRNA(Asn) + 15 L-Cysteinyl-tRNA(Cys) + 15 L-Glutaminyl-tRNA(Gln) + 12 Glycyl-tRNA(Gly) + 5 L-Histidyl-tRNA(His) + 14 L-Isoleucyl-tRNA(Ile) + 28 L-Leucyl-tRNA(Leu) + 19 L-Lysine-tRNA (Lys) + 10 L-Methionyl-tRNA (Met) + 6 L-Phenylalanyl-tRNA(Phe) + 14 L-Prolyl-tRNA(Pro) + 19 L-Seryl-tRNA(Ser) + 15 L-Threonyl-tRNA(Thr) + 4 L-Tryptophanyl-tRNA(Trp) + 12 L-Valyl-tRNA(Val) + 14 L-Aspartyl-tRNA(Asp) + 13 L-Glutamyl-tRNA(Glu) => 1074 H+ + 1074 Phosphate + 537 ADP + 537 GDP + 10 tRNA(Tyr) + 15 tRNA(Ala) + 17 tRNA(Arg) + 11 tRNA(Asn) + 15 tRNA(Cys) + 15 tRNA(Gln) + 12 tRNA(Gly) + 5 tRNA(His) + 14 tRNA(Ile) + 28 tRNA(Leu) + 19 tRNA(Lys) + 10 tRNA(Met) + 6 tRNA(Phe) + 14 tRNA(Pro) + 19 tRNA(Ser) + 15 tRNA(Thr) + 4 tRNA(Trp) + 12 tRNA(Val) + 14 tRNA(Asp) + 13 tRNA (Glu) + PAS_chr3_1111_peptide  (cytoplasm)

15988. r_PAS_chr3_1115_peptide_translation
   1742 H2O + 871 ATP + 871 GTP + 13 L-Tyrosyl-tRNA(Tyr) + 18 L-Alanyl-tRNA(Ala) + 17 L-Arginyl-tRNA(Arg) + 19 L-Asparaginyl-tRNA(Asn) + 8 L-Cysteinyl-tRNA(Cys) + 23 L-Glutaminyl-tRNA(Gln) + 25 Glycyl-tRNA(Gly) + 13 L-Histidyl-tRNA(His) + 27 L-Isoleucyl-tRNA(Ile) + 40 L-Leucyl-tRNA(Leu) + 32 L-Lysine-tRNA (Lys) + 15 L-Methionyl-tRNA (Met) + 26 L-Phenylalanyl-tRNA(Phe) + 22 L-Prolyl-tRNA(Pro) + 27 L-Seryl-tRNA(Ser) + 15 L-Threonyl-tRNA(Thr) + 2 L-Tryptophanyl-tRNA(Trp) + 30 L-Valyl-tRNA(Val) + 27 L-Aspartyl-tRNA(Asp) + 36 L-Glutamyl-tRNA(Glu) => 1742 H+ + 1742 Phosphate + 871 ADP + 871 GDP + 13 tRNA(Tyr) + 18 tRNA(Ala) + 17 tRNA(Arg) + 19 tRNA(Asn) + 8 tRNA(Cys) + 23 tRNA(Gln) + 25 tRNA(Gly) + 13 tRNA(His) + 27 tRNA(Ile) + 40 tRNA(Leu) + 32 tRNA(Lys) + 15 tRNA(Met) + 26 tRNA(Phe) + 22 tRNA(Pro) + 27 tRNA(Ser) + 15 tRNA(Thr) + 2 tRNA(Trp) + 30 tRNA(Val) + 27 tRNA(Asp) + 36 tRNA (Glu) + PAS_chr3_1115_peptide  (cytoplasm)

15989. r_PAS_chr3_1119_peptide_translation
   526 H2O + 263 ATP + 263 GTP + 6 L-Tyrosyl-tRNA(Tyr) + 8 L-Alanyl-tRNA(Ala) + 6 L-Arginyl-tRNA(Arg) + 6 L-Asparaginyl-tRNA(Asn) + 4 L-Glutaminyl-tRNA(Gln) + 2 Glycyl-tRNA(Gly) + L-Histidyl-tRNA(His) + 12 L-Isoleucyl-tRNA(Ile) + 13 L-Leucyl-tRNA(Leu) + 7 L-Lysine-tRNA (Lys) + 3 L-Methionyl-tRNA (Met) + 5 L-Phenylalanyl-tRNA(Phe) + 7 L-Prolyl-tRNA(Pro) + 16 L-Seryl-tRNA(Ser) + 9 L-Threonyl-tRNA(Thr) + L-Tryptophanyl-tRNA(Trp) + 6 L-Valyl-tRNA(Val) + 9 L-Aspartyl-tRNA(Asp) + 10 L-Glutamyl-tRNA(Glu) => 526 H+ + 526 Phosphate + 263 ADP + 263 GDP + 6 tRNA(Tyr) + 8 tRNA(Ala) + 6 tRNA(Arg) + 6 tRNA(Asn) + 4 tRNA(Gln) + 2 tRNA(Gly) + tRNA(His) + 12 tRNA(Ile) + 13 tRNA(Leu) + 7 tRNA(Lys) + 3 tRNA(Met) + 5 tRNA(Phe) + 7 tRNA(Pro) + 16 tRNA(Ser) + 9 tRNA(Thr) + tRNA(Trp) + 6 tRNA(Val) + 9 tRNA(Asp) + 10 tRNA (Glu) + PAS_chr3_1119_peptide  (cytoplasm)

15990. r_PAS_chr3_1126_peptide_translation
   1002 H2O + 501 ATP + 501 GTP + 7 L-Tyrosyl-tRNA(Tyr) + 13 L-Alanyl-tRNA(Ala) + 12 L-Arginyl-tRNA(Arg) + 15 L-Asparaginyl-tRNA(Asn) + 3 L-Cysteinyl-tRNA(Cys) + 5 L-Glutaminyl-tRNA(Gln) + 11 Glycyl-tRNA(Gly) + 8 L-Histidyl-tRNA(His) + 16 L-Isoleucyl-tRNA(Ile) + 26 L-Leucyl-tRNA(Leu) + 18 L-Lysine-tRNA (Lys) + 5 L-Methionyl-tRNA (Met) + 10 L-Phenylalanyl-tRNA(Phe) + 12 L-Prolyl-tRNA(Pro) + 24 L-Seryl-tRNA(Ser) + 10 L-Threonyl-tRNA(Thr) + 3 L-Tryptophanyl-tRNA(Trp) + 21 L-Valyl-tRNA(Val) + 14 L-Aspartyl-tRNA(Asp) + 17 L-Glutamyl-tRNA(Glu) => 1002 H+ + 1002 Phosphate + 501 ADP + 501 GDP + 7 tRNA(Tyr) + 13 tRNA(Ala) + 12 tRNA(Arg) + 15 tRNA(Asn) + 3 tRNA(Cys) + 5 tRNA(Gln) + 11 tRNA(Gly) + 8 tRNA(His) + 16 tRNA(Ile) + 26 tRNA(Leu) + 18 tRNA(Lys) + 5 tRNA(Met) + 10 tRNA(Phe) + 12 tRNA(Pro) + 24 tRNA(Ser) + 10 tRNA(Thr) + 3 tRNA(Trp) + 21 tRNA(Val) + 14 tRNA(Asp) + 17 tRNA (Glu) + PAS_chr3_1126_peptide  (cytoplasm)

15991. r_PAS_chr3_1127_peptide_translation
   4046 H2O + 2023 ATP + 2023 GTP + 33 L-Tyrosyl-tRNA(Tyr) + 35 L-Alanyl-tRNA(Ala) + 55 L-Arginyl-tRNA(Arg) + 54 L-Asparaginyl-tRNA(Asn) + 14 L-Cysteinyl-tRNA(Cys) + 43 L-Glutaminyl-tRNA(Gln) + 44 Glycyl-tRNA(Gly) + 16 L-Histidyl-tRNA(His) + 59 L-Isoleucyl-tRNA(Ile) + 110 L-Leucyl-tRNA(Leu) + 79 L-Lysine-tRNA (Lys) + 15 L-Methionyl-tRNA (Met) + 59 L-Phenylalanyl-tRNA(Phe) + 38 L-Prolyl-tRNA(Pro) + 93 L-Seryl-tRNA(Ser) + 68 L-Threonyl-tRNA(Thr) + 12 L-Tryptophanyl-tRNA(Trp) + 52 L-Valyl-tRNA(Val) + 66 L-Aspartyl-tRNA(Asp) + 66 L-Glutamyl-tRNA(Glu) => 4046 H+ + 4046 Phosphate + 2023 ADP + 2023 GDP + 33 tRNA(Tyr) + 35 tRNA(Ala) + 55 tRNA(Arg) + 54 tRNA(Asn) + 14 tRNA(Cys) + 43 tRNA(Gln) + 44 tRNA(Gly) + 16 tRNA(His) + 59 tRNA(Ile) + 110 tRNA(Leu) + 79 tRNA(Lys) + 15 tRNA(Met) + 59 tRNA(Phe) + 38 tRNA(Pro) + 93 tRNA(Ser) + 68 tRNA(Thr) + 12 tRNA(Trp) + 52 tRNA(Val) + 66 tRNA(Asp) + 66 tRNA (Glu) + PAS_chr3_1127_peptide  (cytoplasm)

15992. r_PAS_chr3_1132_peptide_translation
   1742 H2O + 871 ATP + 871 GTP + 20 L-Tyrosyl-tRNA(Tyr) + 28 L-Alanyl-tRNA(Ala) + 20 L-Arginyl-tRNA(Arg) + 17 L-Asparaginyl-tRNA(Asn) + 9 L-Cysteinyl-tRNA(Cys) + 15 L-Glutaminyl-tRNA(Gln) + 24 Glycyl-tRNA(Gly) + 7 L-Histidyl-tRNA(His) + 32 L-Isoleucyl-tRNA(Ile) + 37 L-Leucyl-tRNA(Leu) + 28 L-Lysine-tRNA (Lys) + 10 L-Methionyl-tRNA (Met) + 26 L-Phenylalanyl-tRNA(Phe) + 28 L-Prolyl-tRNA(Pro) + 30 L-Seryl-tRNA(Ser) + 22 L-Threonyl-tRNA(Thr) + 5 L-Tryptophanyl-tRNA(Trp) + 28 L-Valyl-tRNA(Val) + 18 L-Aspartyl-tRNA(Asp) + 31 L-Glutamyl-tRNA(Glu) => 1742 H+ + 1742 Phosphate + 871 ADP + 871 GDP + 20 tRNA(Tyr) + 28 tRNA(Ala) + 20 tRNA(Arg) + 17 tRNA(Asn) + 9 tRNA(Cys) + 15 tRNA(Gln) + 24 tRNA(Gly) + 7 tRNA(His) + 32 tRNA(Ile) + 37 tRNA(Leu) + 28 tRNA(Lys) + 10 tRNA(Met) + 26 tRNA(Phe) + 28 tRNA(Pro) + 30 tRNA(Ser) + 22 tRNA(Thr) + 5 tRNA(Trp) + 28 tRNA(Val) + 18 tRNA(Asp) + 31 tRNA (Glu) + PAS_chr3_1132_peptide  (cytoplasm)

15993. r_PAS_chr3_1133_peptide_translation
   2646 H2O + 1323 ATP + 1323 GTP + 26 L-Tyrosyl-tRNA(Tyr) + 32 L-Alanyl-tRNA(Ala) + 27 L-Arginyl-tRNA(Arg) + 39 L-Asparaginyl-tRNA(Asn) + 15 L-Cysteinyl-tRNA(Cys) + 28 L-Glutaminyl-tRNA(Gln) + 25 Glycyl-tRNA(Gly) + 12 L-Histidyl-tRNA(His) + 38 L-Isoleucyl-tRNA(Ile) + 55 L-Leucyl-tRNA(Leu) + 58 L-Lysine-tRNA (Lys) + 11 L-Methionyl-tRNA (Met) + 30 L-Phenylalanyl-tRNA(Phe) + 30 L-Prolyl-tRNA(Pro) + 69 L-Seryl-tRNA(Ser) + 37 L-Threonyl-tRNA(Thr) + 7 L-Tryptophanyl-tRNA(Trp) + 38 L-Valyl-tRNA(Val) + 26 L-Aspartyl-tRNA(Asp) + 58 L-Glutamyl-tRNA(Glu) => 2646 H+ + 2646 Phosphate + 1323 ADP + 1323 GDP + 26 tRNA(Tyr) + 32 tRNA(Ala) + 27 tRNA(Arg) + 39 tRNA(Asn) + 15 tRNA(Cys) + 28 tRNA(Gln) + 25 tRNA(Gly) + 12 tRNA(His) + 38 tRNA(Ile) + 55 tRNA(Leu) + 58 tRNA(Lys) + 11 tRNA(Met) + 30 tRNA(Phe) + 30 tRNA(Pro) + 69 tRNA(Ser) + 37 tRNA(Thr) + 7 tRNA(Trp) + 38 tRNA(Val) + 26 tRNA(Asp) + 58 tRNA (Glu) + PAS_chr3_1133_peptide  (cytoplasm)

15994. r_PAS_chr3_1138_peptide_translation
   738 H2O + 369 ATP + 369 GTP + 3 L-Tyrosyl-tRNA(Tyr) + 17 L-Alanyl-tRNA(Ala) + 4 L-Arginyl-tRNA(Arg) + 3 L-Asparaginyl-tRNA(Asn) + L-Cysteinyl-tRNA(Cys) + 7 L-Glutaminyl-tRNA(Gln) + 17 Glycyl-tRNA(Gly) + 2 L-Histidyl-tRNA(His) + 13 L-Isoleucyl-tRNA(Ile) + 19 L-Leucyl-tRNA(Leu) + 13 L-Lysine-tRNA (Lys) + 5 L-Methionyl-tRNA (Met) + 16 L-Phenylalanyl-tRNA(Phe) + 10 L-Prolyl-tRNA(Pro) + 11 L-Seryl-tRNA(Ser) + 9 L-Threonyl-tRNA(Thr) + 13 L-Valyl-tRNA(Val) + 8 L-Aspartyl-tRNA(Asp) + 13 L-Glutamyl-tRNA(Glu) => 738 H+ + 738 Phosphate + 369 ADP + 369 GDP + 3 tRNA(Tyr) + 17 tRNA(Ala) + 4 tRNA(Arg) + 3 tRNA(Asn) + tRNA(Cys) + 7 tRNA(Gln) + 17 tRNA(Gly) + 2 tRNA(His) + 13 tRNA(Ile) + 19 tRNA(Leu) + 13 tRNA(Lys) + 5 tRNA(Met) + 16 tRNA(Phe) + 10 tRNA(Pro) + 11 tRNA(Ser) + 9 tRNA(Thr) + 13 tRNA(Val) + 8 tRNA(Asp) + 13 tRNA (Glu) + PAS_chr3_1138_peptide  (cytoplasm)

15995. r_PAS_chr3_1142_peptide_translation
   1374 H2O + 687 ATP + 687 GTP + 18 L-Tyrosyl-tRNA(Tyr) + 16 L-Alanyl-tRNA(Ala) + 12 L-Arginyl-tRNA(Arg) + 14 L-Asparaginyl-tRNA(Asn) + 8 L-Cysteinyl-tRNA(Cys) + 20 L-Glutaminyl-tRNA(Gln) + 20 Glycyl-tRNA(Gly) + 5 L-Histidyl-tRNA(His) + 35 L-Isoleucyl-tRNA(Ile) + 34 L-Leucyl-tRNA(Leu) + 12 L-Lysine-tRNA (Lys) + 8 L-Methionyl-tRNA (Met) + 28 L-Phenylalanyl-tRNA(Phe) + 15 L-Prolyl-tRNA(Pro) + 32 L-Seryl-tRNA(Ser) + 14 L-Threonyl-tRNA(Thr) + 3 L-Tryptophanyl-tRNA(Trp) + 22 L-Valyl-tRNA(Val) + 13 L-Aspartyl-tRNA(Asp) + 14 L-Glutamyl-tRNA(Glu) => 1374 H+ + 1374 Phosphate + 687 ADP + 687 GDP + 18 tRNA(Tyr) + 16 tRNA(Ala) + 12 tRNA(Arg) + 14 tRNA(Asn) + 8 tRNA(Cys) + 20 tRNA(Gln) + 20 tRNA(Gly) + 5 tRNA(His) + 35 tRNA(Ile) + 34 tRNA(Leu) + 12 tRNA(Lys) + 8 tRNA(Met) + 28 tRNA(Phe) + 15 tRNA(Pro) + 32 tRNA(Ser) + 14 tRNA(Thr) + 3 tRNA(Trp) + 22 tRNA(Val) + 13 tRNA(Asp) + 14 tRNA (Glu) + PAS_chr3_1142_peptide  (cytoplasm)

15996. r_PAS_chr3_1162_peptide_translation
   1618 H2O + 809 ATP + 809 GTP + 19 L-Tyrosyl-tRNA(Tyr) + 25 L-Alanyl-tRNA(Ala) + 22 L-Arginyl-tRNA(Arg) + 16 L-Asparaginyl-tRNA(Asn) + 7 L-Cysteinyl-tRNA(Cys) + 5 L-Glutaminyl-tRNA(Gln) + 23 Glycyl-tRNA(Gly) + 12 L-Histidyl-tRNA(His) + 17 L-Isoleucyl-tRNA(Ile) + 24 L-Leucyl-tRNA(Leu) + 27 L-Lysine-tRNA (Lys) + 11 L-Methionyl-tRNA (Met) + 33 L-Phenylalanyl-tRNA(Phe) + 15 L-Prolyl-tRNA(Pro) + 40 L-Seryl-tRNA(Ser) + 20 L-Threonyl-tRNA(Thr) + 12 L-Tryptophanyl-tRNA(Trp) + 19 L-Valyl-tRNA(Val) + 30 L-Aspartyl-tRNA(Asp) + 27 L-Glutamyl-tRNA(Glu) => 1618 H+ + 1618 Phosphate + 809 ADP + 809 GDP + 19 tRNA(Tyr) + 25 tRNA(Ala) + 22 tRNA(Arg) + 16 tRNA(Asn) + 7 tRNA(Cys) + 5 tRNA(Gln) + 23 tRNA(Gly) + 12 tRNA(His) + 17 tRNA(Ile) + 24 tRNA(Leu) + 27 tRNA(Lys) + 11 tRNA(Met) + 33 tRNA(Phe) + 15 tRNA(Pro) + 40 tRNA(Ser) + 20 tRNA(Thr) + 12 tRNA(Trp) + 19 tRNA(Val) + 30 tRNA(Asp) + 27 tRNA (Glu) + PAS_chr3_1162_peptide  (cytoplasm)

15997. r_PAS_chr3_1188_peptide_translation
   1542 H2O + 771 ATP + 771 GTP + 19 L-Tyrosyl-tRNA(Tyr) + 25 L-Alanyl-tRNA(Ala) + 25 L-Arginyl-tRNA(Arg) + 22 L-Asparaginyl-tRNA(Asn) + 15 L-Glutaminyl-tRNA(Gln) + 27 Glycyl-tRNA(Gly) + 8 L-Histidyl-tRNA(His) + 27 L-Isoleucyl-tRNA(Ile) + 26 L-Leucyl-tRNA(Leu) + 24 L-Lysine-tRNA (Lys) + 5 L-Methionyl-tRNA (Met) + 25 L-Phenylalanyl-tRNA(Phe) + 16 L-Prolyl-tRNA(Pro) + 31 L-Seryl-tRNA(Ser) + 19 L-Threonyl-tRNA(Thr) + 31 L-Valyl-tRNA(Val) + 19 L-Aspartyl-tRNA(Asp) + 21 L-Glutamyl-tRNA(Glu) => 1542 H+ + 1542 Phosphate + 771 ADP + 771 GDP + 19 tRNA(Tyr) + 25 tRNA(Ala) + 25 tRNA(Arg) + 22 tRNA(Asn) + 15 tRNA(Gln) + 27 tRNA(Gly) + 8 tRNA(His) + 27 tRNA(Ile) + 26 tRNA(Leu) + 24 tRNA(Lys) + 5 tRNA(Met) + 25 tRNA(Phe) + 16 tRNA(Pro) + 31 tRNA(Ser) + 19 tRNA(Thr) + 31 tRNA(Val) + 19 tRNA(Asp) + 21 tRNA (Glu) + PAS_chr3_1188_peptide  (cytoplasm)

15998. r_PAS_chr3_1192_peptide_translation
   1958 H2O + 979 ATP + 979 GTP + 17 L-Tyrosyl-tRNA(Tyr) + 32 L-Alanyl-tRNA(Ala) + 25 L-Arginyl-tRNA(Arg) + 16 L-Asparaginyl-tRNA(Asn) + 7 L-Cysteinyl-tRNA(Cys) + 17 L-Glutaminyl-tRNA(Gln) + 36 Glycyl-tRNA(Gly) + 9 L-Histidyl-tRNA(His) + 34 L-Isoleucyl-tRNA(Ile) + 44 L-Leucyl-tRNA(Leu) + 25 L-Lysine-tRNA (Lys) + 10 L-Methionyl-tRNA (Met) + 21 L-Phenylalanyl-tRNA(Phe) + 28 L-Prolyl-tRNA(Pro) + 34 L-Seryl-tRNA(Ser) + 31 L-Threonyl-tRNA(Thr) + 5 L-Tryptophanyl-tRNA(Trp) + 33 L-Valyl-tRNA(Val) + 32 L-Aspartyl-tRNA(Asp) + 33 L-Glutamyl-tRNA(Glu) => 1958 H+ + 1958 Phosphate + 979 ADP + 979 GDP + 17 tRNA(Tyr) + 32 tRNA(Ala) + 25 tRNA(Arg) + 16 tRNA(Asn) + 7 tRNA(Cys) + 17 tRNA(Gln) + 36 tRNA(Gly) + 9 tRNA(His) + 34 tRNA(Ile) + 44 tRNA(Leu) + 25 tRNA(Lys) + 10 tRNA(Met) + 21 tRNA(Phe) + 28 tRNA(Pro) + 34 tRNA(Ser) + 31 tRNA(Thr) + 5 tRNA(Trp) + 33 tRNA(Val) + 32 tRNA(Asp) + 33 tRNA (Glu) + PAS_chr3_1192_peptide  (cytoplasm)

15999. r_PAS_chr3_1194_peptide_translation
   1842 H2O + 921 ATP + 921 GTP + 14 L-Tyrosyl-tRNA(Tyr) + 30 L-Alanyl-tRNA(Ala) + 16 L-Arginyl-tRNA(Arg) + 15 L-Asparaginyl-tRNA(Asn) + 6 L-Cysteinyl-tRNA(Cys) + 12 L-Glutaminyl-tRNA(Gln) + 27 Glycyl-tRNA(Gly) + 14 L-Histidyl-tRNA(His) + 33 L-Isoleucyl-tRNA(Ile) + 45 L-Leucyl-tRNA(Leu) + 34 L-Lysine-tRNA (Lys) + 13 L-Methionyl-tRNA (Met) + 24 L-Phenylalanyl-tRNA(Phe) + 26 L-Prolyl-tRNA(Pro) + 36 L-Seryl-tRNA(Ser) + 19 L-Threonyl-tRNA(Thr) + 9 L-Tryptophanyl-tRNA(Trp) + 30 L-Valyl-tRNA(Val) + 26 L-Aspartyl-tRNA(Asp) + 31 L-Glutamyl-tRNA(Glu) => 1842 H+ + 1842 Phosphate + 921 ADP + 921 GDP + 14 tRNA(Tyr) + 30 tRNA(Ala) + 16 tRNA(Arg) + 15 tRNA(Asn) + 6 tRNA(Cys) + 12 tRNA(Gln) + 27 tRNA(Gly) + 14 tRNA(His) + 33 tRNA(Ile) + 45 tRNA(Leu) + 34 tRNA(Lys) + 13 tRNA(Met) + 24 tRNA(Phe) + 26 tRNA(Pro) + 36 tRNA(Ser) + 19 tRNA(Thr) + 9 tRNA(Trp) + 30 tRNA(Val) + 26 tRNA(Asp) + 31 tRNA (Glu) + PAS_chr3_1194_peptide  (cytoplasm)

16000. r_PAS_chr3_1197_peptide_translation
   890 H2O + 445 ATP + 445 GTP + 10 L-Tyrosyl-tRNA(Tyr) + 22 L-Alanyl-tRNA(Ala) + 8 L-Arginyl-tRNA(Arg) + 9 L-Asparaginyl-tRNA(Asn) + L-Cysteinyl-tRNA(Cys) + 8 L-Glutaminyl-tRNA(Gln) + 21 Glycyl-tRNA(Gly) + 3 L-Histidyl-tRNA(His) + 15 L-Isoleucyl-tRNA(Ile) + 19 L-Leucyl-tRNA(Leu) + 17 L-Lysine-tRNA (Lys) + 6 L-Methionyl-tRNA (Met) + 10 L-Phenylalanyl-tRNA(Phe) + 6 L-Prolyl-tRNA(Pro) + 14 L-Seryl-tRNA(Ser) + 14 L-Threonyl-tRNA(Thr) + 14 L-Valyl-tRNA(Val) + 10 L-Aspartyl-tRNA(Asp) + 15 L-Glutamyl-tRNA(Glu) => 890 H+ + 890 Phosphate + 445 ADP + 445 GDP + 10 tRNA(Tyr) + 22 tRNA(Ala) + 8 tRNA(Arg) + 9 tRNA(Asn) + tRNA(Cys) + 8 tRNA(Gln) + 21 tRNA(Gly) + 3 tRNA(His) + 15 tRNA(Ile) + 19 tRNA(Leu) + 17 tRNA(Lys) + 6 tRNA(Met) + 10 tRNA(Phe) + 6 tRNA(Pro) + 14 tRNA(Ser) + 14 tRNA(Thr) + 14 tRNA(Val) + 10 tRNA(Asp) + 15 tRNA (Glu) + PAS_chr3_1197_peptide  (cytoplasm)

16001. r_PAS_chr3_1199_peptide_translation
   734 H2O + 367 ATP + 367 GTP + 8 L-Tyrosyl-tRNA(Tyr) + 8 L-Alanyl-tRNA(Ala) + 10 L-Arginyl-tRNA(Arg) + 8 L-Asparaginyl-tRNA(Asn) + 8 L-Glutaminyl-tRNA(Gln) + 14 Glycyl-tRNA(Gly) + 2 L-Histidyl-tRNA(His) + 8 L-Isoleucyl-tRNA(Ile) + 16 L-Leucyl-tRNA(Leu) + 16 L-Lysine-tRNA (Lys) + 4 L-Methionyl-tRNA (Met) + 5 L-Phenylalanyl-tRNA(Phe) + 16 L-Prolyl-tRNA(Pro) + 15 L-Seryl-tRNA(Ser) + 11 L-Threonyl-tRNA(Thr) + L-Tryptophanyl-tRNA(Trp) + 16 L-Valyl-tRNA(Val) + 8 L-Aspartyl-tRNA(Asp) + 9 L-Glutamyl-tRNA(Glu) => 734 H+ + 734 Phosphate + 367 ADP + 367 GDP + 8 tRNA(Tyr) + 8 tRNA(Ala) + 10 tRNA(Arg) + 8 tRNA(Asn) + 8 tRNA(Gln) + 14 tRNA(Gly) + 2 tRNA(His) + 8 tRNA(Ile) + 16 tRNA(Leu) + 16 tRNA(Lys) + 4 tRNA(Met) + 5 tRNA(Phe) + 16 tRNA(Pro) + 15 tRNA(Ser) + 11 tRNA(Thr) + tRNA(Trp) + 16 tRNA(Val) + 8 tRNA(Asp) + 9 tRNA (Glu) + PAS_chr3_1199_peptide  (cytoplasm)

16002. r_PAS_chr3_1201_peptide_translation
   2214 H2O + 1107 ATP + 1107 GTP + 16 L-Tyrosyl-tRNA(Tyr) + 35 L-Alanyl-tRNA(Ala) + 13 L-Arginyl-tRNA(Arg) + 20 L-Asparaginyl-tRNA(Asn) + 9 L-Cysteinyl-tRNA(Cys) + 16 L-Glutaminyl-tRNA(Gln) + 45 Glycyl-tRNA(Gly) + 3 L-Histidyl-tRNA(His) + 54 L-Isoleucyl-tRNA(Ile) + 69 L-Leucyl-tRNA(Leu) + 26 L-Lysine-tRNA (Lys) + 15 L-Methionyl-tRNA (Met) + 35 L-Phenylalanyl-tRNA(Phe) + 23 L-Prolyl-tRNA(Pro) + 52 L-Seryl-tRNA(Ser) + 35 L-Threonyl-tRNA(Thr) + 6 L-Tryptophanyl-tRNA(Trp) + 49 L-Valyl-tRNA(Val) + 14 L-Aspartyl-tRNA(Asp) + 18 L-Glutamyl-tRNA(Glu) => 2214 H+ + 2214 Phosphate + 1107 ADP + 1107 GDP + 16 tRNA(Tyr) + 35 tRNA(Ala) + 13 tRNA(Arg) + 20 tRNA(Asn) + 9 tRNA(Cys) + 16 tRNA(Gln) + 45 tRNA(Gly) + 3 tRNA(His) + 54 tRNA(Ile) + 69 tRNA(Leu) + 26 tRNA(Lys) + 15 tRNA(Met) + 35 tRNA(Phe) + 23 tRNA(Pro) + 52 tRNA(Ser) + 35 tRNA(Thr) + 6 tRNA(Trp) + 49 tRNA(Val) + 14 tRNA(Asp) + 18 tRNA (Glu) + PAS_chr3_1201_peptide  (cytoplasm)

16003. r_PAS_chr3_1236_peptide_translation
   794 H2O + 397 ATP + 397 GTP + 6 L-Tyrosyl-tRNA(Tyr) + 22 L-Alanyl-tRNA(Ala) + L-Arginyl-tRNA(Arg) + 10 L-Asparaginyl-tRNA(Asn) + 3 L-Cysteinyl-tRNA(Cys) + 2 L-Glutaminyl-tRNA(Gln) + 24 Glycyl-tRNA(Gly) + 21 L-Isoleucyl-tRNA(Ile) + 23 L-Leucyl-tRNA(Leu) + 6 L-Lysine-tRNA (Lys) + 5 L-Methionyl-tRNA (Met) + 14 L-Phenylalanyl-tRNA(Phe) + 3 L-Prolyl-tRNA(Pro) + 16 L-Seryl-tRNA(Ser) + 13 L-Threonyl-tRNA(Thr) + 3 L-Tryptophanyl-tRNA(Trp) + 17 L-Valyl-tRNA(Val) + 4 L-Aspartyl-tRNA(Asp) + 5 L-Glutamyl-tRNA(Glu) => 794 H+ + 794 Phosphate + 397 ADP + 397 GDP + 6 tRNA(Tyr) + 22 tRNA(Ala) + tRNA(Arg) + 10 tRNA(Asn) + 3 tRNA(Cys) + 2 tRNA(Gln) + 24 tRNA(Gly) + 21 tRNA(Ile) + 23 tRNA(Leu) + 6 tRNA(Lys) + 5 tRNA(Met) + 14 tRNA(Phe) + 3 tRNA(Pro) + 16 tRNA(Ser) + 13 tRNA(Thr) + 3 tRNA(Trp) + 17 tRNA(Val) + 4 tRNA(Asp) + 5 tRNA (Glu) + PAS_chr3_1236_peptide  (cytoplasm)

16004. r_PAS_chr3_1250_peptide_translation
   1454 H2O + 727 ATP + 727 GTP + 14 L-Tyrosyl-tRNA(Tyr) + 23 L-Alanyl-tRNA(Ala) + 9 L-Arginyl-tRNA(Arg) + 18 L-Asparaginyl-tRNA(Asn) + 6 L-Cysteinyl-tRNA(Cys) + 16 L-Glutaminyl-tRNA(Gln) + 14 Glycyl-tRNA(Gly) + 8 L-Histidyl-tRNA(His) + 27 L-Isoleucyl-tRNA(Ile) + 40 L-Leucyl-tRNA(Leu) + 23 L-Lysine-tRNA (Lys) + 10 L-Methionyl-tRNA (Met) + 44 L-Phenylalanyl-tRNA(Phe) + 18 L-Prolyl-tRNA(Pro) + 30 L-Seryl-tRNA(Ser) + 14 L-Threonyl-tRNA(Thr) + 7 L-Tryptophanyl-tRNA(Trp) + 22 L-Valyl-tRNA(Val) + 10 L-Aspartyl-tRNA(Asp) + 10 L-Glutamyl-tRNA(Glu) => 1454 H+ + 1454 Phosphate + 727 ADP + 727 GDP + 14 tRNA(Tyr) + 23 tRNA(Ala) + 9 tRNA(Arg) + 18 tRNA(Asn) + 6 tRNA(Cys) + 16 tRNA(Gln) + 14 tRNA(Gly) + 8 tRNA(His) + 27 tRNA(Ile) + 40 tRNA(Leu) + 23 tRNA(Lys) + 10 tRNA(Met) + 44 tRNA(Phe) + 18 tRNA(Pro) + 30 tRNA(Ser) + 14 tRNA(Thr) + 7 tRNA(Trp) + 22 tRNA(Val) + 10 tRNA(Asp) + 10 tRNA (Glu) + PAS_chr3_1250_peptide  (cytoplasm)

16005. r_PAS_chr3_1255_peptide_translation
   890 H2O + 445 ATP + 445 GTP + 6 L-Tyrosyl-tRNA(Tyr) + 11 L-Alanyl-tRNA(Ala) + 4 L-Arginyl-tRNA(Arg) + 14 L-Asparaginyl-tRNA(Asn) + 7 L-Cysteinyl-tRNA(Cys) + 6 L-Glutaminyl-tRNA(Gln) + 21 Glycyl-tRNA(Gly) + 4 L-Histidyl-tRNA(His) + 16 L-Isoleucyl-tRNA(Ile) + 20 L-Leucyl-tRNA(Leu) + 18 L-Lysine-tRNA (Lys) + 5 L-Methionyl-tRNA (Met) + 16 L-Phenylalanyl-tRNA(Phe) + 10 L-Prolyl-tRNA(Pro) + 11 L-Seryl-tRNA(Ser) + 16 L-Threonyl-tRNA(Thr) + 2 L-Tryptophanyl-tRNA(Trp) + 13 L-Valyl-tRNA(Val) + 9 L-Aspartyl-tRNA(Asp) + 13 L-Glutamyl-tRNA(Glu) => 890 H+ + 890 Phosphate + 445 ADP + 445 GDP + 6 tRNA(Tyr) + 11 tRNA(Ala) + 4 tRNA(Arg) + 14 tRNA(Asn) + 7 tRNA(Cys) + 6 tRNA(Gln) + 21 tRNA(Gly) + 4 tRNA(His) + 16 tRNA(Ile) + 20 tRNA(Leu) + 18 tRNA(Lys) + 5 tRNA(Met) + 16 tRNA(Phe) + 10 tRNA(Pro) + 11 tRNA(Ser) + 16 tRNA(Thr) + 2 tRNA(Trp) + 13 tRNA(Val) + 9 tRNA(Asp) + 13 tRNA (Glu) + PAS_chr3_1255_peptide  (cytoplasm)

16006. r_PAS_chr4_0005_peptide_translation
   3182 H2O + 1591 ATP + 1591 GTP + 40 L-Tyrosyl-tRNA(Tyr) + 49 L-Alanyl-tRNA(Ala) + 27 L-Arginyl-tRNA(Arg) + 42 L-Asparaginyl-tRNA(Asn) + 7 L-Cysteinyl-tRNA(Cys) + 27 L-Glutaminyl-tRNA(Gln) + 51 Glycyl-tRNA(Gly) + 12 L-Histidyl-tRNA(His) + 64 L-Isoleucyl-tRNA(Ile) + 73 L-Leucyl-tRNA(Leu) + 31 L-Lysine-tRNA (Lys) + 14 L-Methionyl-tRNA (Met) + 67 L-Phenylalanyl-tRNA(Phe) + 41 L-Prolyl-tRNA(Pro) + 49 L-Seryl-tRNA(Ser) + 57 L-Threonyl-tRNA(Thr) + 28 L-Tryptophanyl-tRNA(Trp) + 60 L-Valyl-tRNA(Val) + 30 L-Aspartyl-tRNA(Asp) + 26 L-Glutamyl-tRNA(Glu) => 3182 H+ + 3182 Phosphate + 1591 ADP + 1591 GDP + 40 tRNA(Tyr) + 49 tRNA(Ala) + 27 tRNA(Arg) + 42 tRNA(Asn) + 7 tRNA(Cys) + 27 tRNA(Gln) + 51 tRNA(Gly) + 12 tRNA(His) + 64 tRNA(Ile) + 73 tRNA(Leu) + 31 tRNA(Lys) + 14 tRNA(Met) + 67 tRNA(Phe) + 41 tRNA(Pro) + 49 tRNA(Ser) + 57 tRNA(Thr) + 28 tRNA(Trp) + 60 tRNA(Val) + 30 tRNA(Asp) + 26 tRNA (Glu) + PAS_chr4_0005_peptide  (cytoplasm)

16007. r_PAS_chr4_0008_peptide_translation
   2030 H2O + 1015 ATP + 1015 GTP + 12 L-Tyrosyl-tRNA(Tyr) + 25 L-Alanyl-tRNA(Ala) + 25 L-Arginyl-tRNA(Arg) + 23 L-Asparaginyl-tRNA(Asn) + 9 L-Cysteinyl-tRNA(Cys) + 18 L-Glutaminyl-tRNA(Gln) + 31 Glycyl-tRNA(Gly) + 12 L-Histidyl-tRNA(His) + 53 L-Isoleucyl-tRNA(Ile) + 41 L-Leucyl-tRNA(Leu) + 20 L-Lysine-tRNA (Lys) + 11 L-Methionyl-tRNA (Met) + 26 L-Phenylalanyl-tRNA(Phe) + 18 L-Prolyl-tRNA(Pro) + 37 L-Seryl-tRNA(Ser) + 32 L-Threonyl-tRNA(Thr) + 21 L-Tryptophanyl-tRNA(Trp) + 41 L-Valyl-tRNA(Val) + 24 L-Aspartyl-tRNA(Asp) + 28 L-Glutamyl-tRNA(Glu) => 2030 H+ + 2030 Phosphate + 1015 ADP + 1015 GDP + 12 tRNA(Tyr) + 25 tRNA(Ala) + 25 tRNA(Arg) + 23 tRNA(Asn) + 9 tRNA(Cys) + 18 tRNA(Gln) + 31 tRNA(Gly) + 12 tRNA(His) + 53 tRNA(Ile) + 41 tRNA(Leu) + 20 tRNA(Lys) + 11 tRNA(Met) + 26 tRNA(Phe) + 18 tRNA(Pro) + 37 tRNA(Ser) + 32 tRNA(Thr) + 21 tRNA(Trp) + 41 tRNA(Val) + 24 tRNA(Asp) + 28 tRNA (Glu) + PAS_chr4_0008_peptide  (cytoplasm)

16008. r_PAS_chr4_0011_peptide_translation
   2198 H2O + 1099 ATP + 1099 GTP + 24 L-Tyrosyl-tRNA(Tyr) + 49 L-Alanyl-tRNA(Ala) + 17 L-Arginyl-tRNA(Arg) + 22 L-Asparaginyl-tRNA(Asn) + 12 L-Cysteinyl-tRNA(Cys) + 21 L-Glutaminyl-tRNA(Gln) + 44 Glycyl-tRNA(Gly) + 3 L-Histidyl-tRNA(His) + 46 L-Isoleucyl-tRNA(Ile) + 53 L-Leucyl-tRNA(Leu) + 28 L-Lysine-tRNA (Lys) + 15 L-Methionyl-tRNA (Met) + 43 L-Phenylalanyl-tRNA(Phe) + 17 L-Prolyl-tRNA(Pro) + 40 L-Seryl-tRNA(Ser) + 32 L-Threonyl-tRNA(Thr) + 8 L-Tryptophanyl-tRNA(Trp) + 35 L-Valyl-tRNA(Val) + 11 L-Aspartyl-tRNA(Asp) + 29 L-Glutamyl-tRNA(Glu) => 2198 H+ + 2198 Phosphate + 1099 ADP + 1099 GDP + 24 tRNA(Tyr) + 49 tRNA(Ala) + 17 tRNA(Arg) + 22 tRNA(Asn) + 12 tRNA(Cys) + 21 tRNA(Gln) + 44 tRNA(Gly) + 3 tRNA(His) + 46 tRNA(Ile) + 53 tRNA(Leu) + 28 tRNA(Lys) + 15 tRNA(Met) + 43 tRNA(Phe) + 17 tRNA(Pro) + 40 tRNA(Ser) + 32 tRNA(Thr) + 8 tRNA(Trp) + 35 tRNA(Val) + 11 tRNA(Asp) + 29 tRNA (Glu) + PAS_chr4_0011_peptide  (cytoplasm)

16009. r_PAS_chr4_0018_peptide_translation
   446 H2O + 223 ATP + 223 GTP + 6 L-Tyrosyl-tRNA(Tyr) + 9 L-Alanyl-tRNA(Ala) + 4 L-Arginyl-tRNA(Arg) + 4 L-Asparaginyl-tRNA(Asn) + 2 L-Cysteinyl-tRNA(Cys) + 2 L-Glutaminyl-tRNA(Gln) + 13 Glycyl-tRNA(Gly) + 3 L-Histidyl-tRNA(His) + 2 L-Isoleucyl-tRNA(Ile) + 8 L-Leucyl-tRNA(Leu) + 16 L-Lysine-tRNA (Lys) + 4 L-Methionyl-tRNA (Met) + 3 L-Phenylalanyl-tRNA(Phe) + 6 L-Prolyl-tRNA(Pro) + 5 L-Seryl-tRNA(Ser) + 8 L-Threonyl-tRNA(Thr) + L-Tryptophanyl-tRNA(Trp) + 4 L-Valyl-tRNA(Val) + 4 L-Aspartyl-tRNA(Asp) + 7 L-Glutamyl-tRNA(Glu) => 446 H+ + 446 Phosphate + 223 ADP + 223 GDP + 6 tRNA(Tyr) + 9 tRNA(Ala) + 4 tRNA(Arg) + 4 tRNA(Asn) + 2 tRNA(Cys) + 2 tRNA(Gln) + 13 tRNA(Gly) + 3 tRNA(His) + 2 tRNA(Ile) + 8 tRNA(Leu) + 16 tRNA(Lys) + 4 tRNA(Met) + 3 tRNA(Phe) + 6 tRNA(Pro) + 5 tRNA(Ser) + 8 tRNA(Thr) + tRNA(Trp) + 4 tRNA(Val) + 4 tRNA(Asp) + 7 tRNA (Glu) + PAS_chr4_0018_peptide  (cytoplasm)

16010. r_PAS_chr4_0021_peptide_translation
   2206 H2O + 1103 ATP + 1103 GTP + 18 L-Tyrosyl-tRNA(Tyr) + 27 L-Alanyl-tRNA(Ala) + 13 L-Arginyl-tRNA(Arg) + 21 L-Asparaginyl-tRNA(Asn) + 11 L-Cysteinyl-tRNA(Cys) + 14 L-Glutaminyl-tRNA(Gln) + 49 Glycyl-tRNA(Gly) + 11 L-Histidyl-tRNA(His) + 21 L-Isoleucyl-tRNA(Ile) + 58 L-Leucyl-tRNA(Leu) + 37 L-Lysine-tRNA (Lys) + 10 L-Methionyl-tRNA (Met) + 27 L-Phenylalanyl-tRNA(Phe) + 32 L-Prolyl-tRNA(Pro) + 54 L-Seryl-tRNA(Ser) + 36 L-Threonyl-tRNA(Thr) + 5 L-Tryptophanyl-tRNA(Trp) + 40 L-Valyl-tRNA(Val) + 28 L-Aspartyl-tRNA(Asp) + 39 L-Glutamyl-tRNA(Glu) => 2206 H+ + 2206 Phosphate + 1103 ADP + 1103 GDP + 18 tRNA(Tyr) + 27 tRNA(Ala) + 13 tRNA(Arg) + 21 tRNA(Asn) + 11 tRNA(Cys) + 14 tRNA(Gln) + 49 tRNA(Gly) + 11 tRNA(His) + 21 tRNA(Ile) + 58 tRNA(Leu) + 37 tRNA(Lys) + 10 tRNA(Met) + 27 tRNA(Phe) + 32 tRNA(Pro) + 54 tRNA(Ser) + 36 tRNA(Thr) + 5 tRNA(Trp) + 40 tRNA(Val) + 28 tRNA(Asp) + 39 tRNA (Glu) + PAS_chr4_0021_peptide  (cytoplasm)

16011. r_PAS_chr4_0023_peptide_translation
   1194 H2O + 597 ATP + 597 GTP + 10 L-Tyrosyl-tRNA(Tyr) + 16 L-Alanyl-tRNA(Ala) + 12 L-Arginyl-tRNA(Arg) + 16 L-Asparaginyl-tRNA(Asn) + 4 L-Cysteinyl-tRNA(Cys) + 11 L-Glutaminyl-tRNA(Gln) + 18 Glycyl-tRNA(Gly) + 10 L-Histidyl-tRNA(His) + 21 L-Isoleucyl-tRNA(Ile) + 26 L-Leucyl-tRNA(Leu) + 18 L-Lysine-tRNA (Lys) + 3 L-Methionyl-tRNA (Met) + 14 L-Phenylalanyl-tRNA(Phe) + 9 L-Prolyl-tRNA(Pro) + 23 L-Seryl-tRNA(Ser) + 15 L-Threonyl-tRNA(Thr) + 2 L-Tryptophanyl-tRNA(Trp) + 30 L-Valyl-tRNA(Val) + 18 L-Aspartyl-tRNA(Asp) + 22 L-Glutamyl-tRNA(Glu) => 1194 H+ + 1194 Phosphate + 597 ADP + 597 GDP + 10 tRNA(Tyr) + 16 tRNA(Ala) + 12 tRNA(Arg) + 16 tRNA(Asn) + 4 tRNA(Cys) + 11 tRNA(Gln) + 18 tRNA(Gly) + 10 tRNA(His) + 21 tRNA(Ile) + 26 tRNA(Leu) + 18 tRNA(Lys) + 3 tRNA(Met) + 14 tRNA(Phe) + 9 tRNA(Pro) + 23 tRNA(Ser) + 15 tRNA(Thr) + 2 tRNA(Trp) + 30 tRNA(Val) + 18 tRNA(Asp) + 22 tRNA (Glu) + PAS_chr4_0023_peptide  (cytoplasm)

16012. r_PAS_chr4_0043_peptide_translation
   2010 H2O + 1005 ATP + 1005 GTP + 16 L-Tyrosyl-tRNA(Tyr) + 48 L-Alanyl-tRNA(Ala) + 16 L-Arginyl-tRNA(Arg) + 33 L-Asparaginyl-tRNA(Asn) + 4 L-Cysteinyl-tRNA(Cys) + 11 L-Glutaminyl-tRNA(Gln) + 48 Glycyl-tRNA(Gly) + 8 L-Histidyl-tRNA(His) + 40 L-Isoleucyl-tRNA(Ile) + 39 L-Leucyl-tRNA(Leu) + 33 L-Lysine-tRNA (Lys) + 7 L-Methionyl-tRNA (Met) + 21 L-Phenylalanyl-tRNA(Phe) + 23 L-Prolyl-tRNA(Pro) + 20 L-Seryl-tRNA(Ser) + 31 L-Threonyl-tRNA(Thr) + 6 L-Tryptophanyl-tRNA(Trp) + 40 L-Valyl-tRNA(Val) + 25 L-Aspartyl-tRNA(Asp) + 33 L-Glutamyl-tRNA(Glu) => 2010 H+ + 2010 Phosphate + 1005 ADP + 1005 GDP + 16 tRNA(Tyr) + 48 tRNA(Ala) + 16 tRNA(Arg) + 33 tRNA(Asn) + 4 tRNA(Cys) + 11 tRNA(Gln) + 48 tRNA(Gly) + 8 tRNA(His) + 40 tRNA(Ile) + 39 tRNA(Leu) + 33 tRNA(Lys) + 7 tRNA(Met) + 21 tRNA(Phe) + 23 tRNA(Pro) + 20 tRNA(Ser) + 31 tRNA(Thr) + 6 tRNA(Trp) + 40 tRNA(Val) + 25 tRNA(Asp) + 33 tRNA (Glu) + PAS_chr4_0043_peptide  (cytoplasm)